One subsystem of AGORA2 Bacillus cereus BAG2X1 1, a genome-scale metabolic model of Bacillus cereus BAG2X1 1, version 2.01: 18 reactions and 28 genes.

- 5-amino-1-(5-phospho-D-ribosyl)imidazole + H2O => 4-Amino-5-hydroxymethyl-2-methylpyrimidine + glycolaldehyde + 0.5 O2 + phosphate in the cytosol. 4-amino-5-hydroxymethyl-2-methylpyrimidine synthetase, encoded by ICU_RS01395. MetaNetX MNXR80464.
- 4-Amino-5-hydroxymethyl-2-methylpyrimidine + ATP => 4-Amino-2-methyl-5-phosphomethylpyrimidine + ADP + H+ in the cytosol. hydroxymethylpyrimidine kinase (ATP) (EC 2.7.1.49), encoded by ICU_RS20230. MetaNetX MNXR2985.
- 4-Amino-2-methyl-5-phosphomethylpyrimidine + ATP => 2-Methyl-4-amino-5-hydroxymethylpyrimidine diphosphate + ADP in the cytosol. phosphomethylpyrimidine kinase (EC 2.7.4.7), encoded by 1053179.3.4025_18.peg or 1053179.3.4104_18.peg. MetaNetX MNXR69768.
- 2-Methyl-4-amino-5-hydroxymethylpyrimidine diphosphate + 4-Methyl-5-(2-phosphoethyl)-thiazole + H+ => Diphosphate + Thiamin monophosphate in the cytosol. thiamine-phosphate diphosphorylase (EC 2.5.1.3), encoded by ICU_RS21810. MetaNetX MNXR55960.
- ATP + Thiamin monophosphate => ADP + Thiamine diphosphate in the cytosol. thiamine-phosphate kinase (EC 2.7.4.16), no gene assigned.
- H2O + Thiamine diphosphate => H+ + phosphate + Thiamin monophosphate in the cytosol. Thiamin Pyrophosphatase (EC 3.6.1.-, 3.6.1.15), encoded by WP_000815927.1. KEGG R00615; MetaNetX MNXR104756.
- 2-Methyl-4-amino-5-hydroxymethylpyrimidine diphosphate + 4-Methyl-5-[2-(phosphonooxy)ethyl]-1,3-thiazole-2-carboxylate + 2 H+ <=> CO2 + Diphosphate + Thiamin monophosphate in the cytosol. Thiamine-phosphate diphosphorylase, encoded by 1053179.3.4391_5.peg.
- 5-amino-1-(5-phospho-D-ribosyl)imidazole + H2O + NAD+ => 4-Amino-2-methyl-5-phosphomethylpyrimidine + 2 Formate + 3 H+ + NADH in the cytosol. 4-amino-2-methyl-5-phosphomethylpyrimidine synthetase, no gene assigned. MetaNetX MNXR68362.
- 5-amino-1-(5-phospho-D-ribosyl)imidazole + S-Adenosyl-L-methionine => 4-Amino-2-methyl-5-phosphomethylpyrimidine + carbon monoxide + 5-Deoxyadenosine + Formate + 2 H+ + L-methionine in the cytosol. 4-amino-2-methyl-5-phosphomethylpyrimidine synthetase, encoded by 1053179.3.273_16.peg.
- Glycine + O2 => Hydrogen peroxide + Iminoglycine in the cytosol. Glycine oxidase (EC 1.4.3.19), encoded by 1053179.3.4108.peg. MetaNetX MNXR94114.
- 1-deoxy-D-xylulose 5-phosphate + Iminoglycine + Thiocarboxy-[ThiS protein] <=> 2-[(2R,5Z)-2-Carboxy-4-methylthiazol-5(2H)-ylidene]ethyl phosphate + 2 H2O + H+ + [ThiS protein] in the cytosol. Thiazole synthase, encoded by 1053179.3.4106.peg.
- Glycine + H2O + O2 => glyoxylate + Hydrogen peroxide + Ammonium in the cytosol. Glycine oxidase (EC 1.4.3.19, 1.4.3.3), encoded by WP_000333293.1 or ICU_RS20250.
- Adenylyl-[ThiS protein] + S-sulfanylcysteine-[IscS protein] + NADPH <=> AMP + HS-[IscS protein] + NADP+ + Thiocarboxy-[ThiS protein] in the cytosol. tRNA uracil 4-sulfurtransferase, encoded by 1053179.3.773_21.peg.
- H2O + thiamine(1+) triphosphate(4-) => H+ + phosphate + Thiamine diphosphate in the cytosol. Thiamine-Triphosphatase (EC 3.6.1.28), encoded by WP_000390258.1. KEGG R00618; MetaNetX MNXR104825.
- ATP + L-cysteine + 1-deoxy-D-xylulose 5-phosphate + L-tyrosine => 4-Hydroxy-benzyl alcohol + 4-Methyl-5-(2-phosphoethyl)-thiazole + L-alanine + AMP + CO2 + H2O + H+ + Diphosphate in the cytosol. thiazole phosphate synthesis, encoded by unknown genes and ICU_RS20240 and (WP_000973785.1 or WP_000439898.1 or WP_001020758.1 or ICU_RS05075 or ICU_RS04910) and ICU_RS20245 and ICU_RS20235. MetaNetX MNXR69971.
- ATP + Thiamin => AMP + H+ + Thiamine diphosphate in the cytosol. Thiamin Pyrophosphokinase (Ec 2.7.6.2), encoded by ICU_RS07730. KEGG R00619; MetaNetX MNXR104886.
- H2O + Thiamin => 4-Amino-5-hydroxymethyl-2-methylpyrimidine + 4-Methyl-5-(2-hydroxyethyl)-thiazole + H+ in the cytosol. thiaminase (EC 3.5.99.2), encoded by ICU_RS12295 or (ICU_RS06755 or WP_001024108.1). MetaNetX MNXR5106.
- 4-Methyl-5-(2-hydroxyethyl)-thiazole + ATP => 4-Methyl-5-(2-phosphoethyl)-thiazole + ADP + H+ in the cytosol. hydroxyethylthiazole kinase (EC 2.7.1.50), encoded by WP_001057207.1 or ICU_RS21815. MetaNetX MNXR2946.

Genes: ICU_RS01395, 1053179.3.273_16.peg, 1053179.3.4106.peg, 1053179.3.4108.peg, WP_000333293.1, ICU_RS20250, WP_001057207.1, ICU_RS21815, ICU_RS20230, 1053179.3.4025_18.peg, 1053179.3.4104_18.peg, WP_000815927.1, 1053179.3.773_21.peg, WP_000390258.1, ICU_RS20240, WP_000973785.1, WP_000439898.1, WP_001020758.1, ICU_RS05075, ICU_RS04910, ICU_RS20245, ICU_RS20235, ICU_RS07730, ICU_RS12295, ICU_RS06755, WP_001024108.1, ICU_RS21810, 1053179.3.4391_5.peg

Subsystem: Thiamine metabolism